One subsystem of GCA_025147485.1 (dienerlab/2026_strain_course), a genome-scale metabolic model of an organism or community that the file does not name: 3 reactions and 3 genes.

1. L-arginine carboxy-lyase (agmatine-forming), EC 4.1.1.19
   H+ + L-Arginine -> CO2 + Agmatine  (cytosol)
   Genes: CP102263_1_1162

2. Agmatine iminohydrolase, EC 3.5.3.12
   H2O + Agmatine -> NH3 + N-Carbamoylputrescine  (cytosol)
   Genes: CP102263_1_2998

3. N-Carbamoylputrescine amidohydrolase, EC 3.5.1.53
   2 H+ + H2O + N-Carbamoylputrescine -> CO2 + NH3 + Putrescine  (cytosol)
   Genes: CP102263_1_2997 or CP102263_1_2998

Genes: CP102263_1_1162, CP102263_1_2997, CP102263_1_2998

Subsystem: putrescine biosynthesis II